1358410.3 (emmamglass/Bacterial_Pathogens_GENRE_Database): Selenocompound metabolism
Organism: Campylobacter coli 15-537360
9 reactions and 22 genes.
The model file names no subsystems; reactions are grouped by the subsystem or pathway that their identifiers have in BiGG, VMH, KEGG or MetaCyc, so a group may be only a fragment of its pathway.
Identifiers like bbev:BBEV_2608 are KEGG genes, often of other species, which seem to stand in for this genome's matching genes.

- Selenite + 3 NADPH + 4 H+ ⇌ Selenide + 3 H2O + 3 NADP in the cytosol. Hydrogen selenide:NADP+ oxidoreductase (EC 1.8.1.-, 1.8.1.9), encoded by bbev:BBEV_2608 or tsm:ASU32_13775 or ccc:G157_07695 or ccc:G157_05895.
- H2O + ATP + Selenide ⇌ Selenophosphate + Phosphate + AMP + H+ in the cytosol. Selenide,Water Dikinase (EC 2.7.9.3), encoded by bmed:GYM46_14115 or ccq:N149_1452 or ccc:G157_01365.
- Selenophosphate + L-Seryl-tRNA(Sec) ⇌ L-Selenocysteinyl-tRNA(Sec) + Phosphate + 2 H+ in the cytosol. Selenocysteine synthase (EC 2.9.1.1), encoded by ccc:G157_01930.
- Selenocysteine + AH2 ⇌ L-Alanine + Selenide + A in the cytosol. CHLREDRAFT_179884 aminotransferase-like protein [SP:A8JGE3_CHLRE] (EC 4.4.1.16), encoded by csb:CLSA_c40080.
- Methylselenic acid + 2 NADPH + 3 H+ ⇌ Methaneselenol + 2 H2O + 2 NADP in the cytosol. methaneselenol:NADP+ oxidoreductase (EC 1.8.1.9), encoded by bbev:BBEV_2608 or tsm:ASU32_13775 or ccc:G157_07695 or ccc:G157_05895.
- Selenate + ATP ⇌ PPi + Adenylylselenate in the cytosol. ATP:selenate adenylyltransferase (EC 2.7.7.4), encoded by ahu:A6A40_03165 or lri:NCTC12151_01224 or ccoi:YSU_00810 or bju:BJ6T_83700 or ccq:N149_0151 or taz:TREAZ_1731 or pmob:HG718_01310 or cad:Curi_c25190.
- Selenocystathionine + H2O ⇌ Selenohomocysteine + NH3 + Pyruvate in the cytosol. Selenocystathionine L-homocysteine-lyase (deaminating) (EC 4.4.1.8), encoded by ccq:N149_1355.
- 5-Methyltetrahydropteroyltri-L-glutamate + Selenohomocysteine ⇌ Tetrahydropteroyltri-L-glutamate + Selenomethionine in the cytosol. 5-methyltetrahydropteroyltri-L-glutamate:L-selenohomocysteine Se-methyltransferase (EC 2.1.1.13, 2.1.1.14), encoded by ccq:N149_0496 or daa:AKL17_2636 or ccq:N149_1141.
- ATP + 2 H+ + Selenomethionine + tRNA(Met) ⇌ Selenomethionyl-tRNA(Met) + PPi + AMP in the cytosol. Selenomethionine:tRNAMet ligase (AMP-forming) (EC 6.1.1.10), encoded by ccc:G157_04720.